23973 (SBRG/Pseudomonas_putida_GEMs): Transport, periplasmatic
Organism: an organism or community that the file does not name
3 reactions and 3 genes.
The model file names no subsystems; reactions are grouped by the subsystem or pathway that their identifiers have in BiGG, VMH, KEGG or MetaCyc, so a group may be only a fragment of its pathway.

- H+ [compartment p] + Sodium [cytosol] <-> H+ [cytosol] + Sodium [compartment p]. sodium proton antiporter HNA is 11 periplasm, encoded by PP_1587 or PP_4974.
- Phenylacetic acid [extracellular space] <-> Phenylacetic acid [compartment p]. Phenylacetic acid transport via outer membrane porin, encoded by PP_3271.
- H+ [compartment p] + Uridine [compartment p] <-> H+ [cytosol] + Uridine [cytosol]. uridine transport in via proton symport reversible periplasm, no gene assigned.

Genes: PP_1587, PP_4974, PP_3271